Solanum_lycopersicum_SEED_model (dengxiao01/model_contorl): 2-oxoisovalerate decarboxylation to isobutanoyl-CoA
Organism: Solanum lycopersicum
4 reactions and 6 genes.
The model file names no subsystems; reactions are grouped by the subsystem or pathway that their identifiers have in BiGG, VMH, KEGG or MetaCyc, so a group may be only a fragment of its pathway.

1. 2-keto-isovalerate dehydrogenase (lipoamide) (rxn17206_d0), EC 1.2.4.4
   CO2 + BCAA-dehydrogenase-2MP-DH-lipoyl → H+ + 3-Methyl-2-oxobutanoate + BCAA-dehydrogenase-lipoyl  (stroma_0)
   Genes: Solyc05g056480.2.1 or Solyc06g059850.1.1 or Solyc04g063350.2.1

2. 2-keto-isovalerate dehydrogenase (lipoamide) (rxn17206_m0), EC 1.2.4.4
   CO2 + BCAA-dehydrogenase-2MP-DH-lipoyl → H+ + 3-Methyl-2-oxobutanoate + BCAA-dehydrogenase-lipoyl  (mitochondria_0)
   Genes: (Solyc05g056480.2.1 or Solyc06g059850.1.1 or Solyc04g063350.2.1) or Solyc01g028900.2.1

3. RXN-7719 (rxn24412_m0), EC 1.8.1.4
   NAD + BCAA-dehydrogenase-DH-lipoyl ⇌ NADH + H+ + BCAA-dehydrogenase-lipoyl  (mitochondria_0)
   Genes: Solyc12g099100.1.1 or Solyc05g053300.2.1

4. dihydrolipoyl transacylase m0 (rxn17464_m0), EC 2.3.1.168
   CoA + BCAA-dehydrogenase-2MP-DH-lipoyl → Isobutyryl-CoA + BCAA-dehydrogenase-DH-lipoyl  (mitochondria_0)
   Genes: unknown gene